One subsystem of AGORA2 Salmonella enterica subsp enterica serovar Enteritidis str 576709, a genome-scale metabolic model of Salmonella enterica subsp enterica serovar Enteritidis str 576709, version 2.01: 28 reactions and 59 genes.

1. alpha-D-mannosyl-3-phosphoglycerate phosphohydrolase
   2-(alpha-D-Mannosyl)-3-phosphoglycerate + H2O ⇌ H+ + 2(alpha-D-Mannosyl)-D-glycerate + phosphate  (cytosol)
   Genes: WP_001676813.1

2. ATP:erythritol 4-phosphotransferase
   ATP + Erythritol ⇌ ADP + D-Erythritol 4-phosphate  (cytosol)
   Genes: WP_000136809.1 or SEEE6709_RS32660

3. Fructose-2, 6-Bisphosphate 2-Phosphatase, EC 3.1.3.46
   beta-D-fructofuranose 2,6-bisphosphate(4-) + H2O → D-Fructose 6-phosphate + phosphate  (cytosol)
   Genes: SEEE6709_RS47080 or SEEE6709_RS32570 or SEEE6709_RS37725 or SEEE6709_RS31330

4. ADP:D-fructose-6-phosphate 1-phosphotransferase
   ADP + D-Fructose 6-phosphate ⇌ AMP + D-Fructose 1,6-bisphosphate + H+  (cytosol)
   Genes: WP_001520529.1 or SEEE6709_RS24560 or WP_000350272.1 or WP_000844728.1 or SEEE6709_RS42020

5. mannitol-1-phosphate 5-dehydrogenase, EC 1.1.1.17
   D-Mannitol 1-phosphate + NAD+ ⇌ D-Fructose 6-phosphate + H+ + NADH  (cytosol)
   Genes: (WP_016699080.1 or SEEE6709_RS28760) or (SEEE6709_RS28760 or WP_016699080.1)

6. Mannose-6-Phosphate Isomerase, EC 5.3.1.8
   D-Mannose 6-phosphate ⇌ D-Fructose 6-phosphate  (cytosol)
   Genes: SEEE6709_RS39660 or SEEE6709_RS36555 or SEEE6709_RS36445 or SEEE6709_RS32735 or WP_001170622.1

7. sorbitol-6-phosphate dehydrogenase, EC 1.1.1.140
   NAD+ + D-Sorbitol 6-phosphate ⇌ D-Fructose 6-phosphate + H+ + NADH  (cytosol)
   Genes: SEEE6709_RS42945 or SEEE6709_RS42945

8. L-fucose isomerase, EC 5.3.1.25
   L-fucose ⇌ L-fuculose  (cytosol)
   Genes: SEEE6709_RS44515 or WP_000724134.1

9. L-fuculokinase, EC 2.7.1.51
   ATP + L-fuculose → ADP + L-Fuculose 1-phosphate + H+  (cytosol)
   Genes: SEEE6709_RS44520 or WP_000806786.1

10. L-fuculose 1-phosphate aldolase, EC 4.1.2.17
   L-Fuculose 1-phosphate ⇌ Dihydroxyacetone phosphate + (S)-lactaldehyde  (cytosol)
   Genes: SEEE6709_RS44505 or SEEE6709_RS45875

11. D-Fructose 1-Phosphate D-Glyceraldehyde-3-Phosphate-Lyase, EC 4.1.2.13
   D-Fructose 1-phosphate ⇌ Dihydroxyacetone phosphate + D-Glyceraldehyde  (cytosol)
   Genes: SEEE6709_RS44980

12. Rhamnulose-1-phosphate aldolase, EC 4.1.2.19
   L-Rhamnulose 1-phosphate ⇌ Dihydroxyacetone phosphate + (S)-lactaldehyde  (cytosol)
   Genes: WP_001179690.1 or SEEE6709_RS32865

13. Triokinase, EC 2.7.1.28
   ATP + D-Glyceraldehyde → ADP + Glyceraldehyde 3-phosphate + H+  (cytosol)
   Genes: WP_000706485.1 or SEEE6709_RS31180 or SEEE6709_RS44435 or WP_000706370.1 or WP_000706327.1 or SEEE6709_RS24895

14. Fucokinase, EC 2.7.1.52
   ATP + L-fucose → ADP + L-Fucose 1-phosphate + H+  (cytosol)
   Genes: SEEE6709_RS37040 or WP_000091249.1

15. Mannose-1-Phosphate Guanylyltransferase (GDP), EC 2.7.7.22
   GDP + H+ + D-Mannose 1-phosphate → GDP-alpha-D-mannose(2-) + phosphate  (cytosol)
   Genes: (SEEE6709_RS36445 or SEEE6709_RS36555) or (SEEE6709_RS36445 or SEEE6709_RS36555)

16. GDP-D-Mannose Dehydratase, EC 4.2.1.47
   GDP-alpha-D-mannose(2-) → GDP-4-dehydro-6-deoxy-alpha-D-mannose(2-) + H2O  (cytosol)
   Genes: WP_000048160.1 or SEEE6709_RS36575

17. GDP-L-Fucose Synthase, EC 1.1.1.271
   GDP-4-dehydro-6-deoxy-alpha-D-mannose(2-) + H+ + NADPH → GDP-L-fucose(2-) + NADP+  (cytosol)
   Genes: SEEE6709_RS36570

18. Alpha-galactosidase (EC 3.2.1.22)
   H2O + mannotriose (beta-1,4) ⇌ D-Galactose + Melibiose  (cytosol)
   Genes: SEEE6709_RS29280

19. mannitol:NAD+ 1-oxidoreductase
   D-Mannitol + NAD+ ⇌ H+ + D-Mannose + NADH  (cytosol)
   Genes: WP_000965537.1

20. Hexokinase (D-Mannose:ATP), EC 2.7.1.1, 2.7.1.7
   ATP + D-Mannose → ADP + H+ + D-Mannose 6-phosphate  (cytosol)

21. Phosphomannomutase, EC 5.4.2.8
   D-Mannose 1-phosphate ⇌ D-Mannose 6-phosphate  (cytosol)
   Genes: SEEE6709_RS36550 or WP_001103643.1 or SEEE6709_RS36440

22. L-rhamnose isomerase, EC 5.3.1.14
   L-Rhamnose ⇌ L-Rhamnulose  (cytosol)
   Genes: (WP_000211478.1 or SEEE6709_RS32860) or (WP_000211478.1 or SEEE6709_RS32860)

23. rhamnulokinase, EC 2.7.1.5
   ATP + L-Rhamnulose → ADP + H+ + L-Rhamnulose 1-phosphate  (cytosol)
   Genes: SEEE6709_RS32855 or WP_000143967.1

24. D-Sorbitol Dehydrogenase (D-Fructose Producing), EC 1.1.1.14, 1.1.1.15
   NAD+ + D-glucitol → D-Fructose + H+ + NADH  (cytosol)

25. Hexokinase (D-Fructose:ATP), EC 2.7.1.1, 2.7.1.4
   ATP + D-Fructose → ADP + D-Fructose 6-phosphate + H+  (cytosol)
   Genes: SEEE6709_RS32755 or WP_001219273.1

26. Ketohexokinase, EC 2.7.1.3
   ATP + D-Fructose → ADP + D-Fructose 1-phosphate + H+  (cytosol)
   Genes: SEEE6709_RS39585

27. xylose isomerase, EC 5.3.1.5
   D-glucose ⇌ D-Fructose  (cytosol)
   Genes: (SEEE6709_RS28635 or WP_001149563.1) or (WP_000790036.1 or SEEE6709_RS28900)

28. salicylaldehyde:NAD+ oxidoreductase
   H2O + NAD+ + Salicylaldehyde ⇌ 2 H+ + NADH + Salicylic acid, o-Hydroxybenzoic acid  (cytosol)
   Genes: WP_000799940.1 or WP_001289141.1 or SEEE6709_RS28025

Subsystem: Fructose and mannose metabolism